One subsystem of Acaryochloris marina MBIC11017 (bernardnguyen/RetSynth), a genome-scale metabolic model of Acaryochloris marina MBIC11017: 4 reactions and 12 genes.
The model file names no subsystems; reactions are grouped by the subsystem or pathway that their identifiers have in BiGG, VMH, KEGG or MetaCyc, so a group may be only a fragment of its pathway.

- ATP + D-Tagatose 6-phosphate <=> ADP + H+ + D-Tagatose 1,6-biphosphate in the cytosol. ATP:D-tagatose-6-phosphate 1-phosphotransferase (EC 2.7.1.11, 2.7.1.144, 2.7.1.56), encoded by 329726_._14_._peg_._3658 or 329726_._14_._peg_._7025.
- UDP-glucose <=> UDP-galactose in the cytosol. UDPglucose 4-epimerase (EC 5.1.3.2), encoded by 329726_._14_._peg_._1865 or 329726_._14_._peg_._1993 or 329726_._14_._peg_._1995 or 329726_._14_._peg_._2484 or 329726_._14_._peg_._3349 or 329726_._14_._peg_._4135 or 329726_._14_._peg_._5183 or 329726_._14_._peg_._5350.
- H2O + Sucrose => D-Glucose + D-Fructose in the cytosol. sucrose glucohydrolase (EC 3.2.1.10, 3.2.1.20, 3.2.1.48), encoded by 329726_._14_._peg_._5912.
- 2-Dehydro-3-deoxy-D-galactonate 6-phosphate <=> Pyruvate + Glyceraldehyde3-phosphate in the cytosol. 2-dehydro-3-deoxy-D-galactonate-6-phosphate D-glyceraldehyde-3-phosphate-lyase (pyruvate-forming) (EC 4.1.2.21, 4.1.2.55), encoded by 329726_._14_._peg_._4558.

Genes: 329726_._14_._peg_._3658, 329726_._14_._peg_._7025, 329726_._14_._peg_._1865, 329726_._14_._peg_._1993, 329726_._14_._peg_._1995, 329726_._14_._peg_._2484, 329726_._14_._peg_._3349, 329726_._14_._peg_._4135, 329726_._14_._peg_._5183, 329726_._14_._peg_._5350, 329726_._14_._peg_._5912, 329726_._14_._peg_._4558

Subsystem: Galactose metabolism